model_bp1 (SystemsBioinformatics/pub-data): Limonene and pinene degradation
Organism: an organism or community that the file does not name
9 reactions and 27 genes.

reaction | equation | compartment | EC | gene rule | PMID
R06366 (Perillylaldehyde+H2O+NAD+<=>Perillicacid+NADH+H+) | Perillyl aldehyde + NAD+ + H2O <=> Perillic acid + H+ + NADH | C 00001 | - | BP2157 or BP0360 | -
R06391 ((3S,6R)-6-Isopropenyl-3-methyl-2-oxo-oxepanone+H2O<=>(5R)-6-Hydroxy-5-isopropenyl-2-methylhexanoate) | (3S,6R)-6-Isopropenyl-3-methyl-2-oxo-oxepanone + H2O <=> (5R)-6-Hydroxy-5-isopropenyl-2-methylhexanoate | C 00001 | - | BP0144 or BP2097 | -
R06390 ((4R,7R)-4-Isopropenyl-7-methyl-2-oxo-oxepanone+H2O<=>(3R)-6-Hydroxy-3-isopropenyl-heptanoate) | (4R,7R)-4-Isopropenyl-7-methyl-2-oxo-oxepanone + H2O <=> (3R)-6-Hydroxy-3-isopropenyl-heptanoate | C 00001 | - | BP2097 or BP0144 | -
R06392 ((4S,7R)-4-Isopropenyl-7-methyl-2-oxo-oxepanone+H2O<=>(3S)-6-Hydroxy-3-isopropenyl-heptanoate) | (4S,7R)-4-Isopropenyl-7-methyl-2-oxo-oxepanone + H2O <=> (3S)-6-Hydroxy-3-isopropenyl-heptanoate | C 00001 | - | BP2097 or BP0144 | -
R06393 ((3S,6S)-6-Isopropenyl-3-methyl-2-oxo-oxepanone+H2O<=>(5S)-6-Hydroxy-5-isopropenyl-2-methylhexanoate) | (3S,6S)-6-Isopropenyl-3-methyl-2-oxo-oxepanone + H2O <=> (5S)-6-Hydroxy-5-isopropenyl-2-methylhexanoate | C 00001 | - | BP0144 or BP2097 | -
R06412 (trans-2-Methyl-5-isopropylhexa-2,5-dienoyl-CoA+H2O<=>3-Hydroxy-2,6-dimethyl-5-methylene-heptanoyl-CoA) | trans-2-Methyl-5-isopropylhexa-2,5-dienoyl-CoA + H2O <=> 3-Hydroxy-2,6-dimethyl-5-methylene-heptanoyl-CoA | C 00001 | - | BP0669 or BP1782 or BP0145 or BP1781 or BP1808 or BP0534 or BP3219 or BP3304 or BP2093 or BP3317 or BP0309 or BP3305 or BP0029 or BP3277 or BP0662 or BP0417 or BP3198 or BP1536 or BP2677 or BP3844 or BP0627 or BP0635 or BP2550 | -
R06411 (cis-2-Methyl-5-isopropylhexa-2,5-dienoyl-CoA+H2O<=>3-Hydroxy-2,6-dimethyl-5-methylene-heptanoyl-CoA) | cis-2-Methyl-5-isopropylhexa-2,5-dienoyl-CoA + H2O <=> 3-Hydroxy-2,6-dimethyl-5-methylene-heptanoyl-CoA | C 00001 | - | BP0029 or BP0417 or BP2093 or BP3304 or BP0145 or BP2550 or BP0627 or BP2677 or BP3198 or BP0309 or BP3317 or BP1536 or BP1781 or BP3219 or BP1808 or BP0669 or BP3277 or BP1782 or BP3305 or BP3844 or BP0662 or BP0534 or BP0635 | -
R09391 ((4S)-7-Hydroxy-4-isopropenyl-7-methyl-2-oxo-oxepanone<=>(3S)-3-Isopropenyl-6-oxoheptanoate) | (4S)-7-Hydroxy-4-isopropenyl-7-methyl-2-oxo-oxepanone <=> (3S)-3-Isopropenyl-6-oxoheptanoate | C 00001 | - | - | -
R09392 ((4R)-7-Hydroxy-4-isopropenyl-7-methyl-2-oxo-oxepanone<=>(3R)-3-Isopropenyl-6-oxoheptanoate) | (4R)-7-Hydroxy-4-isopropenyl-7-methyl-2-oxo-oxepanone <=> (3R)-3-Isopropenyl-6-oxoheptanoate | C 00001 | - | - | -